One subsystem of 777.26 (emmamglass/PATHGENN), a genome-scale metabolic model of Coxiella burnetii: 22 reactions and 31 genes.
The model file names no subsystems; reactions are grouped by the subsystem or pathway that their identifiers have in BiGG, VMH, KEGG or MetaCyc, so a group may be only a fragment of its pathway.
Identifiers like ebt:EBL_c39340 are KEGG genes, often of other species, which seem to stand in for this genome's matching genes.

reaction | equation | compartment | EC | gene rule | PMID
Alpha-D-Glucose-1-Phosphate Phosphohydrolase | Glucose-1-phosphate + H2O -> ALPHA-D-GLUCOSE + Phosphate | cytosol | 3.1.3.10 | ebt:EBL_c39340 | -
Enzyme N6-(Dihydrolipoyl)Lysine:Nad+ Oxidoreductase; Dihydrolipoyl Dehydrogenase | Dihydrolipoamide-E + NAD <-> Enzyme N6-(lipoyl)lysine + NADH + H+ | cytosol | 1.8.1.4 | cbu:CBU_0463 | -
3-PGK | 3-Phosphoglycerate + ATP <-> 1,3-Bisphospho-D-glycerate + ADP | cytosol | 2.7.2.3 | cbu:CBU_1782 or dsd:GD606_04755 | -
3-phosphoglyceraldehyde dehydrogenase | NAD + Phosphate + Glyceraldehyde3-phosphate <-> NADH + H+ + 1,3-Bisphospho-D-glycerate | cytosol | 1.2.1.12, 1.2.1.59 | xyk:GT347_12830 or cbu:CBU_1783 | -
Phosphoglucomutase | Glucose-1-phosphate <-> D-glucose-6-phosphate | cytosol | 5.4.2.2, 5.4.2.5 | cbu:CBU_0294 or stur:STURON_00823 | -
Glucose-6-Phosphate Isomerase | D-glucose-6-phosphate <-> beta-D-Glucose 6-phosphate | cytosol | 5.1.3.15, 5.3.1.9 | srh:BAY15_0072 or cbu:CBU_0848 | -
Glucose-6-Phosphate Isomerase | beta-D-Glucose 6-phosphate <-> D-fructose-6-phosphate | cytosol | 5.3.1.9 | cbu:CBU_0848 | -
ALCOHOL-DEHYDROG-RXN | Ethanol + NAD <-> Acetaldehyde + NADH + H+ | cytosol | 1.1.1.1, 1.1.1.71 | jar:G7057_08870 or btm:MC28_2655 | -
Aldose 1-epimerase | D-Glucose <-> beta-D-Glucose | cytosol | 5.1.3.3 | synp:Syn7502_02178 | -
Acetyl-Coa Synthetase | ATP + CoA + Acetate -> PPi + AMP + Acetyl-CoA + H+ | cytosol | 6.2.1.1 | pob:LPB03_14130 | -
DIHYDLIPACETRANS-RXN | Acetyl-CoA + Dihydrolipoamide <-> CoA + S-Acetyldihydrolipoamide | cytosol | 2.3.1.12 | cbu:CBU_0638 or cbs:COXBURSA331_A0570 | -
2-(alpha-Hydroxyethyl)thiamine diphosphate:lipoamide | Lipoamide + 2-Hydroxyethyl-ThPP <-> TPP + S-Acetyldihydrolipoamide | cytosol | 1.2.4.1 | cbu:CBU_0639 or cbs:COXBURSA331_A0804 or cbu:CBU_0693 or cbu:CBU_0640 or cbu:CBU_0461 or cbu:CBU_0692 | -
pyruvate dehydrogenase E1 component alpha subunit | Pyruvate + TPP + H+ -> 2-Hydroxyethyl-ThPP + CO2 | cytosol | 1.2.4.1, 2.2.1.6, 4.1.1.1 | cbu:CBU_0639 or cbs:COXBURSA331_A0804 or cbu:CBU_0693 or cbu:CBU_0640 or cbu:CBU_0461 or cbu:CBU_0692 | -
RXN-6182 | 6-O-phosphonato-alpha-D-glucopyranose <-> 6-O-phosphonato-beta-D-fructofuranose | cytosol | 5.3.1.9 | cbu:CBU_0848 | -
6-phosphofructokinase | ATP + 6-O-phosphonato-beta-D-fructofuranose <-> ADP + H+ + 1,6-di-O-phosphonato-beta-D-fructofuranose | cytosol | 2.7.1.11 | cbu:CBU_1273 or cbu:CBU_0341 | -
1,6-Diphosphofructose aldolase | 1,6-di-O-phosphonato-beta-D-fructofuranose <-> Glycerone-phosphate + Glyceraldehyde3-phosphate | cytosol | 4.1.2.13 | cbu:CBU_1778 or cbu:CBU_0513 | -
Triosephosphate Isomerase | Glyceraldehyde3-phosphate <-> Glycerone-phosphate | cytosol | 5.3.1.1 | cbs:COXBURSA331_A1621 | -
D-fructose 1,6-diphosphatase | H2O + 1,6-di-O-phosphonato-beta-D-fructofuranose <-> Phosphate + 6-O-phosphonato-beta-D-fructofuranose | cytosol | 3.1.3.11 | cbu:CBU_0513 | -
2-Phospho-D-glycerate 2,3-phosphomutase | 3-Phosphoglycerate <-> 2-Phospho-D-glycerate | cytosol | 5.4.2.1, 5.4.2.11, 5.4.2.12 | cbu:CBU_1536 | -
14-3-2-protein | 2-Phospho-D-glycerate <-> H2O + Phosphoenolpyruvate | cytosol | 4.2.1.11 | cbu:CBU_1674 | -
ATP:pyruvate 2-O-phosphotransferase | ADP + Phosphoenolpyruvate + H+ <-> ATP + Pyruvate | cytosol | 2.7.1.40 | cbs:COXBURSA331_A1978 | -
ATP:oxaloacetate carboxy-lyase (transphosphorylating) | ATP + Oxaloacetate <-> ADP + CO2 + Phosphoenolpyruvate | cytosol | 4.1.1.49 | cbu:CBU_2092 | -

Genes: ebt:EBL_c39340, cbu:CBU_0463, cbu:CBU_1782, dsd:GD606_04755, srh:BAY15_0072, cbu:CBU_0848, cbu:CBU_0294, stur:STURON_00823, cbu:CBU_1778, cbu:CBU_0513, jar:G7057_08870, btm:MC28_2655, cbu:CBU_1273, cbu:CBU_0341, xyk:GT347_12830, cbu:CBU_1783, cbu:CBU_0639, cbs:COXBURSA331_A0804, cbu:CBU_0693, cbu:CBU_0640, cbu:CBU_0461, cbu:CBU_0692, cbu:CBU_0638, cbs:COXBURSA331_A0570, synp:Syn7502_02178, cbu:CBU_1674, cbs:COXBURSA331_A1978, pob:LPB03_14130, cbu:CBU_1536, cbu:CBU_2092, cbs:COXBURSA331_A1621

Subsystem: Glycolysis / Gluconeogenesis